One subsystem of Burkholderia_SEED_model (YongNie-PKU/GSMM-models), a genome-scale metabolic model of an organism or community that the file does not name: 4 reactions and 2 genes.
The model file names no subsystems; reactions are grouped by the subsystem or pathway that their identifiers have in BiGG, VMH, KEGG or MetaCyc, so a group may be only a fragment of its pathway.

- S-Adenosyl-L-methionine + (S)-Coclaurine <-> S-Adenosyl-homocysteine + H+ + (S)-N-Methylcoclaurine in the cytosol_0. S-adenosyl-L-methionine:(S)-coclaurine-N-methyltransferase (EC 2.1.1.115, 2.1.1.140), encoded by ABE30766.1.
- 2 O2 + H+ + Isocorypalmine <-> 2 H2O2 + Columbamine in the cytosol_0. (S)-Tetrahydrocolumbamine:oxigen oxidoreductase (EC 1.3.3.8), encoded by ABE30466.1.
- 2 O2 + H+ + Tetrahydropalmatine <-> 2 H2O2 + Palmatine in the cytosol_0. tetrahydropalmatine:oxygen oxidoreductase (EC 1.3.3.8), encoded by ABE30466.1.
- 2 O2 + H+ + (S)-Canadine <-> 2 H2O2 + Berberine in the cytosol_0. (S)-Tetrahydroberberine:oxigen oxidoreductase (EC 1.3.3.8), encoded by ABE30466.1.

Subsystem: Isoquinoline alkaloid biosynthesis